MegaModel for ASV00239;seqs=120783;samples=1230 from 2 members (ModelSEED/MicrobiomeNotebooks): genome-scale metabolic model of an organism or community that the file does not name
File ASV00239;seqs=120783;samples=1230.xml in the GitHub repository ModelSEED/MicrobiomeNotebooks.

The model has 926 reactions, 890 metabolites and 551 genes. Metabolites by compartment: cytosol 793, extracellular space 97.
The model file names no subsystems; reactions are grouped by the subsystem or pathway that their identifiers have in BiGG, VMH, KEGG or MetaCyc, so a group may be only a fragment of its pathway.

Subsystems (reactions, genes):
- Glycerophospholipid metabolism: 142, 11
- Exchange/demand reaction: 106, 108
- Fatty acid synthesis: 75, 5
- Transport, extracellular: 55, 27
- Cofactor and Prosthetic Group Biosynthesis: 53, 30
- Transport: 47, 35
- Nucleotide Salvage Pathway: 41, 23
- Alternate Carbon Metabolism: 40, 68
- Cell Envelope Biosynthesis: 32, 21
- Cell wall biosynthesis: 32, 5
- Purine and Pyrimidine Biosynthesis: 19, 27
- Valine, leucine, and isoleucine metabolism: 18, 14
- Glycolysis / Gluconeogenesis: 18, 20
- Arginine and proline metabolism: 16, 18
- Peptide metabolism: 15, 2
- Tyrosine, Tryptophan, and Phenylalanine Metabolism: 13, 14
- Pentose phosphate pathway: 11, 16
- Folate Metabolism: 10, 6
- Pyruvate metabolism: 8, 17
- Reactions with no subsystem: 8, 14
- Histidine metabolism: 8, 11
- Threonine and Lysine Metabolism: 7, 7
- Methionine and cysteine metabolism: 6, 8
- Methionine Metabolism: 6, 6
- Citric Acid Cycle: 5, 5
- Cysteine Metabolism: 5, 5
- Alanine and Aspartate Metabolism: 5, 8
- Oxidative Phosphorylation: 5, 4
- Terpenoid backbone biosynthesis: 4, 3
- Fructose and mannose metabolism: 4, 6
- Galactose metabolism: 4, 5
- Glycine and Serine Metabolism: 4, 4
- Glutamate metabolism: 4, 8
- Peptidoglycan Metabolism: 4, 3
- Amino Acid Metabolism: 3, 4
- Membrane Lipid Metabolism: 3, 3
- Nucleotide Metabolism: 3, 3
- Glycine, serine, alanine, and threonine metabolism: 3, 7
- Starch and sucrose metabolism: 3, 5
- Nucleotide interconversion: 3, 5
- Glyoxylate and dicarboxylate metabolism: 3, 2
- COA SYNTHESIS: 3, 3
- NAD Metabolism: 3, 2
- Aminosugar metabolism: 3, 4
- TETRAHYDROBIOPTERIN METABOLISM: 3, 1
- Lysine metabolism: 2, 1
- Purine catabolism: 2, 2
- Ubiquinone and other terpenoid-quinone biosynthesis: 2, 1
- Ubiquinone Biosynthesis: 2, 1
- Plant polysaccharide degradation: 2, 5
- Pyrimidine metabolism: 2, 3
- Teichoic acid biosynthesis: 2, 3
- Purine synthesis: 2, 2
- Methylglyoxal Metabolism: 2, 2
- Central Metabolism: 2, 9
- Anaplerotic Reactions: 2, 3
- Valine, leucine and isoleucine degradation: 2, 0
- Thiamine metabolism: 2, 1
- Citrate cycle (TCA cycle): 2, 1
- Propanoate metabolism: 1, 1
- Energy Production and Conversion: 1, 3
- Fatty Acid Degradation: 1, 1
- Lipids: 1, 1
- Alternate Carbon: 1, 1
- Respiration: 1, 4
- Biotin metabolism: 1, 3
- Alternate Carbon and Nitrogen source, Amines and Polyamines Metabolism: 1, 3
- Coenzymes and prosthetic groups: 1, 0
- Folate biosynthesis: 1, 1
- Fatty acid activation: 1, 1
- Cholesterol metabolism: 1, 2
- N-Glycan biosynthesis: 1, 1
- Glutathione metabolism: 1, 0
- Lipopolysaccharide biosynthesis: 1, 1
- Peptidoglycan biosynthesis: 1, 1
- Alternate Carbon and Nitrogen source, Dipeptide Metabolism: 1, 2
- Lipopolysaccharide Biosynthesis / Recycling: 1, 1
- Purine metabolism: 1, 1
- Amino acids and related molecules: 1, 1
- Inositol Metabolism: 1, 1
- Nucleotides and nucleic acids: 1, 1
- Nicotinate and nicotinamide metabolism: 1, 1
- Pyrimidine synthesis: 1, 1
- Aromatic Compounds Degradation, B Ketoadipate pathway: 1, 1
- CoA Biosynthesis: 1, 1
- Pyrimidine catabolism: 1, 1
- Raffinose Metabolism: 1, 4
- Pentose and glucuronate interconversions: 1, 1
- PEP-dependent transporter: 1, 1
- Transport of unknown mechanism: 1, 0
- Cofactor and Prosthetic Group Metabolism: 1, 1
- Sulfur metabolism: 1, 2
- Aminosugars metabolism: 1, 2
- Nitrogen metabolism: 1, 0